One subsystem of ModelinRefCondition_pre5 (SystemsBioinformatics/cbmpy), a genome-scale metabolic model of an organism or community that the file does not name: 17 reactions.
The model file names no subsystems; reactions are grouped by the subsystem or pathway that their identifiers have in BiGG, VMH, KEGG or MetaCyc, so a group may be only a fragment of its pathway.

reaction | equation | compartment | EC | gene rule | PMID
CTP synthase (glutamine) | ATP + H2O + L-Glutamine + UTP -> ADP + 2 H+ + Phosphate + L-Glutamate + CTP | cytosol | 6.3.4.2 | - | -
aspartate carbamoyltransferase | L-Aspartate + Carbamoyl phosphate -> H+ + Phosphate + N-Carbamoyl-L-aspartate | cytosol | 2.1.3.2 | - | -
dihydroorotase | H2O + (S)-Dihydroorotate <-> H+ + N-Carbamoyl-L-aspartate | cytosol | 3.5.2.3 | - | -
adenylosuccinate lyase | (S)-2-[5-Amino-1-(5-phospho-D-ribosyl)imidazole-4-carboxamido]succinate <-> 5-Amino-1-(5-Phospho-D-ribosyl)imidazole-4-carboxamide + Fumarate | cytosol | 4.3.2.2 | - | -
phosphoribosylaminoimidazolecarboxamide formyltransferase | 5-Amino-1-(5-Phospho-D-ribosyl)imidazole-4-carboxamide + 10-Formyltetrahydrofolate <-> 5-Formamido-1-(5-phospho-D-ribosyl)imidazole-4-carboxamide + 5,6,7,8-Tetrahydrofolate | cytosol | 2.1.2.3 | - | -
IMP cyclohydrolase | H2O + IMP <-> 5-Formamido-1-(5-phospho-D-ribosyl)imidazole-4-carboxamide | cytosol | 2.1.2.3, 3.5.4.10 | - | -
phosphoribosylglycinamide formyltransferase | 10-Formyltetrahydrofolate + N1-(5-Phospho-D-ribosyl)glycinamide <-> H+ + 5,6,7,8-Tetrahydrofolate + N2-Formyl-N1-(5-phospho-D-ribosyl)glycinamide | cytosol | 2.1.2.2 | - | -
phosphoribosylformylglycinamidine synthase | ATP + H2O + L-Glutamine + N2-Formyl-N1-(5-phospho-D-ribosyl)glycinamide -> ADP + H+ + Phosphate + L-Glutamate + 2-(Formamido)-N1-(5-phospho-D-ribosyl)acetamidine | cytosol | 6.3.5.3 | - | -
phosphoribosylaminoimidazole synthase | ATP + 2-(Formamido)-N1-(5-phospho-D-ribosyl)acetamidine -> ADP + 2 H+ + Phosphate + 5-amino-1-(5-phospho-D-ribosyl)imidazole | cytosol | 6.3.3.1 | - | -
adenylsuccinate lyase | N6-(1,2-Dicarboxyethyl)-AMP <-> AMP + Fumarate | cytosol | 4.3.2.2 | - | -
IMP dehydrogenase | Nicotinamide adenine dinucleotide + H2O + IMP -> H+ + Nicotinamide adenine dinucleotide - reduced + Xanthosine 5'-phosphate | cytosol | 1.1.1.205 | - | -
GMP synthase | ATP + Ammonium + Xanthosine 5'-phosphate -> 2 H+ + Diphosphate + AMP + GMP | cytosol | 6.3.5.2 | - | -
GMP synthase | ATP + H2O + L-Glutamine + Xanthosine 5'-phosphate -> 2 H+ + Diphosphate + L-Glutamate + AMP + GMP | cytosol | 6.3.5.2 | - | -
adenylosuccinate synthase | GTP + L-Aspartate + IMP -> 2 H+ + Phosphate + N6-(1,2-Dicarboxyethyl)-AMP + GDP | cytosol | 6.3.4.4 | - | -
orotidine-5'-phosphate decarboxylase | H+ + Orotidine 5'-phosphate -> CO2 + UMP | cytosol | 4.1.1.23 | - | -
orotate phosphoribosyltransferase | Diphosphate + Orotidine 5'-phosphate <-> 5-Phospho-alpha-D-ribose 1-diphosphate + Orotate | cytosol | 2.4.2.10 | - | -
glutamine phosphoribosyldiphosphate amidotransferase | H2O + L-Glutamine + 5-Phospho-alpha-D-ribose 1-diphosphate -> Diphosphate + L-Glutamate + 5-Phospho-beta-D-ribosylamine | cytosol | 2.4.2.14 | - | -

Subsystem: Purine and Pyrimidine Biosynthesis